One subsystem of iSF1195 (SBRG/bigg_models), a genome-scale metabolic model of an organism or community that the file does not name: 22 reactions and 32 genes.

1. Enolase, EC 4.2.1.11
   D-Glycerate 2-phosphate ⇌ Phosphoenolpyruvate + H2O  (cytosol)
   Genes: SF2794

2. Pyruvate kinase, EC 2.7.1.40
   H+ + ADP + Phosphoenolpyruvate → Pyruvate + ATP  (cytosol)
   Genes: SF1864 or SF1705

3. Pyruvate dehydrogenase, EC 1.2.1, 1.2.1.51, 1.2.4.1
   Coenzyme A + Pyruvate + Nicotinamide adenine dinucleotide → Nicotinamide adenine dinucleotide - reduced + Acetyl-CoA + CO2  (cytosol)
   Genes: SF0111 and SF0112 and SF0113

4. Phosphoenolpyruvate synthase, EC 2.7.9.2
   ATP + H2O + Pyruvate → Phosphate + AMP + 2 H+ + Phosphoenolpyruvate  (cytosol)
   Genes: SF1528

5. Glucose-1-phosphatase, EC 3.1.3.10
   H2O + D-Glucose 1-phosphate → Phosphate + D-Glucose  (periplasm)
   Genes: SF1006

6. Phosphoglycerate mutase, EC 5.4.2.1, 5.4.2.11, 5.4.2.12
   D-Glycerate 2-phosphate ⇌ 3-Phospho-D-glycerate  (cytosol)
   Genes: SF3651 or SF4427 or SF0549

7. Phosphoglycerate kinase, EC 2.7.2.3
   3-Phospho-D-glycerate + ATP ⇌ 3-Phospho-D-glyceroyl phosphate + ADP  (cytosol)
   Genes: SF2911

8. Glyceraldehyde-3-phosphate dehydrogenase, EC 1.2.1.12, 1.2.1.59
   Nicotinamide adenine dinucleotide + Phosphate + Glyceraldehyde 3-phosphate ⇌ Nicotinamide adenine dinucleotide - reduced + 3-Phospho-D-glyceroyl phosphate + H+  (cytosol)
   Genes: SF1444

9. Fructose 6-phosphate aldolase, EC 4.1.2
   D-Fructose 6-phosphate ⇌ Dihydroxyacetone + Glyceraldehyde 3-phosphate  (cytosol)
   Genes: SF0775 or SF4024

10. Fructose-bisphosphate aldolase, EC 4.1.2.13
   D-Fructose 1,6-bisphosphate ⇌ Dihydroxyacetone phosphate + Glyceraldehyde 3-phosphate  (cytosol)
   Genes: SF2159 or SF1450 or SF2910

11. Triose-phosphate isomerase, EC 5.3.1.1
   Dihydroxyacetone phosphate ⇌ Glyceraldehyde 3-phosphate  (cytosol)
   Genes: SF3997

12. Fructose-bisphosphatase, EC 3.1.3.11
   H2O + D-Fructose 1,6-bisphosphate → D-Fructose 6-phosphate + Phosphate  (cytosol)
   Genes: SF4003 or SF4258 or SF2920

13. Phosphofructokinase, EC 2.7.1.11
   ATP + D-Fructose 6-phosphate → D-Fructose 1,6-bisphosphate + H+ + ADP  (cytosol)
   Genes: SF3994 or SF1507

14. Glucose-6-phosphate isomerase, EC 5.3.1.9
   D-Glucose 6-phosphate ⇌ D-Fructose 6-phosphate  (cytosol)
   Genes: SF4180

15. Glucose-6-phosphate phosphatase, EC 3.1.3.58, 3.1.3.9
   D-Glucose 6-phosphate + H2O → Phosphate + D-Glucose  (cytosol)
   Genes: SF0772

16. Hexokinase (D-glucose:ATP), EC 2.7.1.1, 2.7.1.2
   D-Glucose + ATP → D-Glucose 6-phosphate + H+ + ADP  (cytosol)
   Genes: SF2454

17. 1,4-alpha-glucan branching enzyme (glycogen -> bglycogen), EC 2.4.1.18
   Glycogen C6H10O5 → branching glycogen  (cytosol)
   Genes: SF3455

18. Glycogen phosphorylase, EC 2.4.1.1
   branching glycogen + Phosphate → D-Glucose 1-phosphate  (cytosol)
   Genes: SF3440

19. Glucose-1-phosphate adenylyltransferase, EC 2.7.7.27
   ATP + H+ + D-Glucose 1-phosphate → ADPglucose + Diphosphate  (cytosol)
   Genes: SF3453

20. Glycogen synthase (ADPGlc), EC 2.4.1.21
   ADPglucose → Glycogen C6H10O5 + H+ + ADP  (cytosol)
   Genes: SF3452

21. Glycogen phosphorylase
   Glycogen C6H10O5 + Phosphate → D-Glucose 1-phosphate  (cytosol)
   Genes: SF3440

22. Glycogen debranching enzyme (bglycogen -> glycogen), EC 2.4.1.18
   branching glycogen → Glycogen C6H10O5  (cytosol)
   Genes: SF3454

Subsystem: Glycolysis/Gluconeogenesis